Phenylalanine metabolism in Dorea formicigenerans (metagenomic species pangenome msp_0506)
Subsystem of Gut microbiome atlas model msp_0506, a genome-scale metabolic model of Dorea formicigenerans (metagenomic species pangenome msp_0506). It holds 6 reactions.
The model file names no subsystems; reactions are grouped by the subsystem or pathway that their identifiers have in BiGG, VMH, KEGG or MetaCyc, so a group may be only a fragment of its pathway.

1. acetaldehyde:NAD+ oxidoreductase (CoA-acetylating), EC 1.2.1.10
   NAD + CoA + Acetaldehyde → NADH + Acetyl-CoA + H+  (cytosol)

2. L-Phenylalanine:2-oxoglutarate aminotransferase, EC 2.6.1.1, 2.6.1.1, 2.6.1.9, 2.6.1.5, 2.6.1.57, 2.6.1.58, 2.6.1.9
   2-Oxoglutarate + L-Phenylalanine ⇌ L-Glutamate + Phenylpyruvate  (cytosol)

3. N-Benzoylglycine amidohydrolase, EC 3.5.1.32
   H2O + Hippurate ⇌ Glycine + Benzoate  (cytosol)

4. S-Adenosyl-L-methionine:caffeoyl-CoA 3-O-methyltransferase, EC 2.1.1.104
   S-Adenosyl-L-methionine + Caffeoyl-CoA → S-Adenosyl-homocysteine + H+ + Feruloyl-CoA  (cytosol)

5. Phenylacetate:CoA ligase, EC 6.2.1.30
   ATP + CoA + PACT → PPi + AMP + Phenylacetyl-CoA  (cytosol)

6. (S)-3-hydroxyacyl-CoA:NAD+ oxidoreductase, EC 1.1.1.35
   NADH + H+ + 3-Oxoadipyl-CoA → NAD + (3S)-3-Hydroxyadipyl-CoA  (cytosol)